AGORA2 Propionibacterium sp 409 HC1: Transport, extracellular (part 1 of 3)
Organism: Propionibacterium sp 409 HC1
446 reactions and 95 genes.
Reactions are grouped by the subsystem they have in other AGORA2 strains.

reaction | equation | compartment | EC | gene rule | PMID
Transport of D-Glucuronate (in),1-hydroxy S-ibuprofen-glucuronide | 1-hydroxy S-ibuprofen-glucuronide [extracellular] → 1-hydroxy S-ibuprofen-glucuronide [cytoplasm] | several | - | 936047.3.558_58.peg | -
beta-glucuronidase reaction product export,1-hydroxy S-ibuprofen | 1-hydroxy S-ibuprofen [cytoplasm] → 1-hydroxy S-ibuprofen [extracellular] | several | - | - | -
transport of D-Glucuronate 1-OH-midazolam-glucuronide | 1-OH-midazolam-glucuronide [extracellular] → 1-OH-midazolam-glucuronide [cytoplasm] | several | - | 936047.3.558_58.peg | -
beta-glucuronidase reaction product export 1-OH-midazolam | 1-OH-midazolam [cytoplasm] → 1-OH-midazolam [extracellular] | several | - | - | -
meso-2,6-Diaminoheptanedioate transport via proton symport, reversible | meso-2,6-Diaminoheptanedioate [extracellular] + H+ [extracellular] ⇌ meso-2,6-Diaminoheptanedioate [cytoplasm] + H+ [cytoplasm] | several | - | - | -
transport of D-Glucuronate 2-hydroxy-atorvastatin-acyl-glucuronide | 2-hydroxy-atorvastatin-acyl-glucuronide [extracellular] → 2-hydroxy-atorvastatin-acyl-glucuronide [cytoplasm] | several | - | 936047.3.558_58.peg | -
beta-glucuronidase reaction product export 2-hydroxy-atorvastatin-acid / ortho-hydroxy-atorvastatin acid | 2-hydroxy-atorvastatin-acid / ortho-hydroxy-atorvastatin acid [cytoplasm] → 2-hydroxy-atorvastatin-acid / ortho-hydroxy-atorvastatin acid [extracellular] | several | - | - | -
transport of D-Glucuronate 2-hydroxy-atorvastatin-lactone-glucuronide | 2-hydroxy-atorvastatin-lactone-glucuronide [extracellular] → 2-hydroxy-atorvastatin-lactone-glucuronide [cytoplasm] | several | - | 936047.3.558_58.peg | -
beta-glucuronidase reaction product export 2-hydroxy-atorvastatin-lactone / ortho-hydroxy-atorvastatin lactone | 2-hydroxy-atorvastatin-lactone / ortho-hydroxy-atorvastatin lactone [cytoplasm] → 2-hydroxy-atorvastatin-lactone / ortho-hydroxy-atorvastatin lactone [extracellular] | several | - | - | -
Transport of D-Glucuronate (in),2-hydroxy S-ibuprofen-glucuronide | 2-hydroxy S-ibuprofen-glucuronide [extracellular] → 2-hydroxy S-ibuprofen-glucuronide [cytoplasm] | several | - | 936047.3.558_58.peg | -
beta-glucuronidase reaction product export,2-hydroxy-S-ibuprofen | 2-hydroxy-S-ibuprofen [cytoplasm] → 2-hydroxy-S-ibuprofen [extracellular] | several | - | - | -
transport of D-Glucuronate 2-Hydroxy Carbamazepine Glucuronide | 2-Hydroxy Carbamazepine Glucuronide [extracellular] → 2-Hydroxy Carbamazepine Glucuronide [cytoplasm] | several | - | 936047.3.558_58.peg | -
beta-glucuronidase reaction product export 2-Hydroxycarbamazepine | 2-Hydroxycarbamazepine [cytoplasm] → 2-Hydroxycarbamazepine [extracellular] | several | - | - | -
transport of D-Glucuronate 2-Hydroxymetronidazole Glucuronide | 2-Hydroxymetronidazole Glucuronide [extracellular] → 2-Hydroxymetronidazole Glucuronide [cytoplasm] | several | - | 936047.3.558_58.peg | -
beta-glucuronidase reaction product export 2-Hydroxymetronidazole | 2-Hydroxymetronidazole [cytoplasm] → 2-Hydroxymetronidazole [extracellular] | several | - | - | -
Transport of D-Glucuronate (in),3-hydroxy S-ibuprofen-glucuronide | 3-hydroxy S-ibuprofen-glucuronide [extracellular] → 3-hydroxy S-ibuprofen-glucuronide [cytoplasm] | several | - | 936047.3.558_58.peg | -
beta-glucuronidase reaction product export,3-hydroxy S-ibuprofen | 3-hydroxy S-ibuprofen [cytoplasm] → 3-hydroxy S-ibuprofen [extracellular] | several | - | - | -
beta-glucuronidase reaction product export 3-methoxy-acetaminophen | 3-methoxy-acetaminophen [cytoplasm] → 3-methoxy-acetaminophen [extracellular] | several | - | - | -
transport of D-Glucuronate 3-Hydroxy Carbamazepine Glucuronide | 3-Hydroxy Carbamazepine Glucuronide [extracellular] → 3-Hydroxy Carbamazepine Glucuronide [cytoplasm] | several | - | 936047.3.558_58.peg | -
beta-glucuronidase reaction product export 3-Hydroxycarbamazepine | 3-Hydroxycarbamazepine [cytoplasm] → 3-Hydroxycarbamazepine [extracellular] | several | - | - | -
transport of D-Glucuronate 3-Hydroxydesloratadine Glucuronide | 3-Hydroxydesloratadine Glucuronide [extracellular] → 3-Hydroxydesloratadine Glucuronide [cytoplasm] | several | - | 936047.3.558_58.peg | -
beta-glucuronidase reaction product export 3-Hydroxydesloratadine | 3-Hydroxydesloratadine [cytoplasm] → 3-Hydroxydesloratadine [extracellular] | several | - | - | -
transport of D-Glucuronate 3-Hydroxy N-Desethylamiodarone Glucuronide (3-Hydroxy_MDEA_Glc) (M15) | 3-Hydroxy N-Desethylamiodarone Glucuronide (3-Hydroxy_MDEA_Glc) (M15) [extracellular] → 3-Hydroxy N-Desethylamiodarone Glucuronide (3-Hydroxy_MDEA_Glc) (M15) [cytoplasm] | several | - | 936047.3.558_58.peg | -
beta-glucuronidase reaction product export 3-Hydroxy N-Desethylamiodarone (3-Hydroxy_MDEA) (M8) | 3-Hydroxy N-Desethylamiodarone (3-Hydroxy_MDEA) (M8) [cytoplasm] → 3-Hydroxy N-Desethylamiodarone (3-Hydroxy_MDEA) (M8) [extracellular] | several | - | - | -
transport of D-Glucuronate 3-Hydroxymorphinan O-Glucuronide | 3-Hydroxymorphinan O-Glucuronide [extracellular] → 3-Hydroxymorphinan O-Glucuronide [cytoplasm] | several | - | 936047.3.558_58.peg | -
beta-glucuronidase reaction product export 3-Hydroxymorphinan | 3-Hydroxymorphinan [cytoplasm] → 3-Hydroxymorphinan [extracellular] | several | - | - | -
transport of D-Glucuronate 4-Dehydroxytempol 1-O-Glucuronide | 4-Dehydroxytempol 1-O-Glucuronide [extracellular] → 4-Dehydroxytempol 1-O-Glucuronide [cytoplasm] | several | - | 936047.3.558_58.peg | -
beta-glucuronidase reaction product export 4-Dehydroxytempol | 4-Dehydroxytempol [cytoplasm] → 4-Dehydroxytempol [extracellular] | several | - | - | -
4-Hydroxybenzoate transport via proton symport | 4-hydroxybenzoate [extracellular] + H+ [extracellular] ⇌ 4-hydroxybenzoate [cytoplasm] + H+ [cytoplasm] | several | - | - | -
transport of D-Glucuronate 4-OH-midazolam-glucuronide | 4-OH-midazolam-glucuronide [extracellular] → 4-OH-midazolam-glucuronide [cytoplasm] | several | - | 936047.3.558_58.peg | -
beta-glucuronidase reaction product export 4-OH-midazolam | 4-OH-midazolam [cytoplasm] → 4-OH-midazolam [extracellular] | several | - | - | -
transport of D-Glucuronate 4-Hydroxydiclofenac Glucuronide | 4-Hydroxydiclofenac Glucuronide [extracellular] → 4-Hydroxydiclofenac Glucuronide [cytoplasm] | several | - | 936047.3.558_58.peg | -
beta-glucuronidase reaction product export 4-Hydroxydiclofenac | 4-Hydroxydiclofenac [cytoplasm] → 4-Hydroxydiclofenac [extracellular] | several | - | - | -
transport of D-Glucuronate 4-Hydroxybenzyl Ketoprofen Glucuronide | 4-Hydroxybenzyl Ketoprofen Glucuronide [extracellular] → 4-Hydroxybenzyl Ketoprofen Glucuronide [cytoplasm] | several | - | 936047.3.558_58.peg | -
beta-glucuronidase reaction product export 4-Hydroxybenzyl Ketoprofen | 4-Hydroxybenzyl Ketoprofen [cytoplasm] → 4-Hydroxybenzyl Ketoprofen [extracellular] | several | - | - | -
transport of D-Glucuronate 4-Hydroxy Levamisole Glucuronide | 4-Hydroxy Levamisole Glucuronide [extracellular] → 4-Hydroxy Levamisole Glucuronide [cytoplasm] | several | - | 936047.3.558_58.peg | -
beta-glucuronidase reaction product export 4-Hydroxy Levamisole (M1) | 4-Hydroxy Levamisole (M1) [cytoplasm] → 4-Hydroxy Levamisole (M1) [extracellular] | several | - | - | -
transport of D-Glucuronate 4-Hydroxymethamphetamine Glucuronide | 4-Hydroxymethamphetamine Glucuronide [extracellular] → 4-Hydroxymethamphetamine Glucuronide [cytoplasm] | several | - | 936047.3.558_58.peg | -
beta-glucuronidase reaction product export 4-Hydroxymethamphetamine | 4-Hydroxymethamphetamine [cytoplasm] → 4-Hydroxymethamphetamine [extracellular] | several | - | - | -
transport of D-Glucuronate 4-Hydroxypropranolol Glucuronide | 4-Hydroxypropranolol Glucuronide [extracellular] → 4-Hydroxypropranolol Glucuronide [cytoplasm] | several | - | 936047.3.558_58.peg | -
beta-glucuronidase reaction product export 4-Hydroxypropanolol | 4-Hydroxypropanolol [cytoplasm] → 4-Hydroxypropanolol [extracellular] | several | - | - | -
transport of D-Glucuronate 4-Hydroxy Triazolam Glucuronide | 4-Hydroxy Triazolam Glucuronide [extracellular] → 4-Hydroxy Triazolam Glucuronide [cytoplasm] | several | - | 936047.3.558_58.peg | -
beta-glucuronidase reaction product export 4-Hydroxytriazolam | 4-Hydroxytriazolam [cytoplasm] → 4-Hydroxytriazolam [extracellular] | several | - | - | -
transport of D-Glucuronate 4-Hydroxyvoriconazole Glucuronide | 4-Hydroxyvoriconazole Glucuronide [extracellular] → 4-Hydroxyvoriconazole Glucuronide [cytoplasm] | several | - | 936047.3.558_58.peg | -
beta-glucuronidase reaction product export 4-Hydroxyvoriconazole | 4-Hydroxyvoriconazole [cytoplasm] → 4-Hydroxyvoriconazole [extracellular] | several | - | - | -
transport of D-Glucuronate 5-hydroxy-fluvastatin-glucuronide | 5-hydroxy-fluvastatin-glucuronide [extracellular] → 5-hydroxy-fluvastatin-glucuronide [cytoplasm] | several | - | 936047.3.558_58.peg | -
beta-glucuronidase reaction product export 5-hydroxy-fluvastatin | 5-hydroxy-fluvastatin [cytoplasm] → 5-hydroxy-fluvastatin [extracellular] | several | - | - | -
transport of D-Glucuronate 5-Hydroxy-Sulfapyridine-O-Glucuronide | 5-Hydroxy-Sulfapyridine-O-Glucuronide [extracellular] → 5-Hydroxy-Sulfapyridine-O-Glucuronide [cytoplasm] | several | - | 936047.3.558_58.peg | -
beta-glucuronidase reaction product export 5-Hydroxy-Sulfapyridine | 5-Hydroxy-Sulfapyridine [cytoplasm] → 5-Hydroxy-Sulfapyridine [extracellular] | several | - | - | -
transport of D-Glucuronate 6-beta-OH-gliclazide-glucuronide | 6-beta-OH-gliclazide-glucuronide [extracellular] → 6-beta-OH-gliclazide-glucuronide [cytoplasm] | several | - | 936047.3.558_58.peg | -
beta-glucuronidase reaction product export 6-beta-OH-gliclazide | 6-beta-OH-gliclazide [cytoplasm] → 6-beta-OH-gliclazide [extracellular] | several | - | - | -
transport of D-Glucuronate 6-hydroxy-fluvastatin-glucuronide | 6-hydroxy-fluvastatin-glucuronide [extracellular] → 6-hydroxy-fluvastatin-glucuronide [cytoplasm] | several | - | 936047.3.558_58.peg | -
beta-glucuronidase reaction product export 6-hydroxy-fluvastatin | 6-hydroxy-fluvastatin [cytoplasm] → 6-hydroxy-fluvastatin [extracellular] | several | - | - | -
Transport of D-Glucuronate (in),7-beta-OH-gliclazide-glucuronide | 7-beta-OH-gliclazide-glucuronide [extracellular] → 7-beta-OH-gliclazide-glucuronide [cytoplasm] | several | - | 936047.3.558_58.peg | -
beta-glucuronidase reaction product export,7-beta-OH-gliclazide | 7-beta-OH-gliclazide [cytoplasm] → 7-beta-OH-gliclazide [extracellular] | several | - | - | -
transport of D-Glucuronate 7-hydroxy-Efavirenz Glucuronide | 7-hydroxy-Efavirenz Glucuronide [extracellular] → 7-hydroxy-Efavirenz Glucuronide [cytoplasm] | several | - | 936047.3.558_58.peg | -
beta-glucuronidase reaction product export 7-hydroxy-Efavirenz | 7-hydroxy-Efavirenz [cytoplasm] → 7-hydroxy-Efavirenz [extracellular] | several | - | - | -
transport of D-Glucuronate 8 14-Dihydroxyefavirenz Glucuronide | 8,14-Dihydroxyefavirenz Glucuronide [extracellular] → 8,14-Dihydroxyefavirenz Glucuronide [cytoplasm] | several | - | 936047.3.558_58.peg | -
beta-glucuronidase reaction product export 8 14-Dihydroxyefavirenz | 8,14-Dihydroxyefavirenz [cytoplasm] → 8,14-Dihydroxyefavirenz [extracellular] | several | - | - | -
transport of D-Glucuronate 8-hydroxy-Efavirenz Glucuronide | 8-hydroxy-Efavirenz Glucuronide [extracellular] → 8-hydroxy-Efavirenz Glucuronide [cytoplasm] | several | - | 936047.3.558_58.peg | -
beta-glucuronidase reaction product export 8-hydroxy-Efavirenz | 8-hydroxy-Efavirenz [cytoplasm] → 8-hydroxy-Efavirenz [extracellular] | several | - | - | -
N-Acetyl-D-glucosamine transport via PEP:Pyr PTS | N-acetyl-D-glucosamine [extracellular] + Phosphoenolpyruvate [cytoplasm] → N-acetyl-D-glucosamine 6-phosphate(2-) [cytoplasm] + Pyruvate [cytoplasm] | several | 2.7.1.69 | HMPREF9947_RS01910 and unknown gene and (HMPREF9947_RS10105 or HMPREF9947_RS09745) and (HMPREF9947_RS10105 or HMPREF9947_RS09745) | -
transport of D-Glucuronate Acetaminophen glucuronide | Acetaminophen glucuronide [extracellular] → Acetaminophen glucuronide [cytoplasm] | several | - | 936047.3.558_58.peg | -
transport of D-Glucuronate Acetaminophen Glucuronide | Acetaminophen Glucuronide [extracellular] → Acetaminophen Glucuronide [cytoplasm] | several | - | 936047.3.558_58.peg | -
beta-glucuronidase reaction product export Acetaminophen | acetaminophen/ paracetamol [cytoplasm] → acetaminophen/ paracetamol [extracellular] | several | - | - | -
transport of D-Glucuronate Acetyl 4-Aminobenzoylglycine Glucuronide | Acetyl 4-Aminobenzoylglycine Glucuronide [extracellular] → Acetyl 4-Aminobenzoylglycine Glucuronide [cytoplasm] | several | - | 936047.3.558_58.peg | -
beta-glucuronidase reaction product export Acetyl 4-Aminobenzoylglycine | Acetyl 4-Aminobenzoylglycine [cytoplasm] → Acetyl 4-Aminobenzoylglycine [extracellular] | several | - | - | -
acetate transporter | Acetate [extracellular] ⇌ Acetate [cytoplasm] | several | - | - | -
Adenosylcobalamin transport via ABC system | Adenosylcobalamin [extracellular] + ATP [cytoplasm] + H2O [cytoplasm] → Adenosylcobalamin [cytoplasm] + ADP [cytoplasm] + H+ [cytoplasm] + phosphate [cytoplasm] | several | - | HMPREF9947_RS01155 and HMPREF9947_RS01150 and unknown gene | -
L-alanyl-L-aspartate transport via ABC system | L-alanyl-L-aspartate [extracellular] + ATP [cytoplasm] + H2O [cytoplasm] → ADP [cytoplasm] + L-alanyl-L-aspartate [cytoplasm] + H+ [cytoplasm] + phosphate [cytoplasm] | several | - | HMPREF9947_RS08195 or HMPREF9947_RS02490 or HMPREF9947_RS08200 or HMPREF9947_RS09280 or HMPREF9947_RS08215 | -
L-alanyl-L-glutamine transport via ABC system | L-alanyl-L-glutamine [extracellular] + ATP [cytoplasm] + H2O [cytoplasm] → ADP [cytoplasm] + L-alanyl-L-glutamine [cytoplasm] + H+ [cytoplasm] + phosphate [cytoplasm] | several | - | HMPREF9947_RS08195 or HMPREF9947_RS08200 or HMPREF9947_RS02490 or HMPREF9947_RS09280 or HMPREF9947_RS08215 | -
L-alanyl-L-glutamate transport via ABC system | L-alanyl-L-glutamate [extracellular] + ATP [cytoplasm] + H2O [cytoplasm] → ADP [cytoplasm] + L-alanyl-L-glutamate [cytoplasm] + H+ [cytoplasm] + phosphate [cytoplasm] | several | - | HMPREF9947_RS08195 or HMPREF9947_RS08200 or HMPREF9947_RS02490 or HMPREF9947_RS09280 or HMPREF9947_RS08215 | -
L-alanylglycine transport via ABC system | L-alanylglycine [extracellular] + ATP [cytoplasm] + H2O [cytoplasm] → ADP [cytoplasm] + L-alanylglycine [cytoplasm] + H+ [cytoplasm] + phosphate [cytoplasm] | several | - | HMPREF9947_RS08195 or HMPREF9947_RS02490 or HMPREF9947_RS08200 or HMPREF9947_RS09280 or HMPREF9947_RS08215 | -
L-alanyl-L-histidine transport via ABC system | L-alanyl-L-histidine [extracellular] + ATP [cytoplasm] + H2O [cytoplasm] → ADP [cytoplasm] + L-alanyl-L-histidine [cytoplasm] + H+ [cytoplasm] + phosphate [cytoplasm] | several | - | HMPREF9947_RS08195 or HMPREF9947_RS02490 or HMPREF9947_RS08200 or HMPREF9947_RS09280 or HMPREF9947_RS08215 | -
L-alanyl-L-leucine transport via ABC system | L-alanyl-L-leucine [extracellular] + ATP [cytoplasm] + H2O [cytoplasm] → ADP [cytoplasm] + L-alanyl-L-leucine [cytoplasm] + H+ [cytoplasm] + phosphate [cytoplasm] | several | - | HMPREF9947_RS08195 or HMPREF9947_RS02490 or HMPREF9947_RS08200 or HMPREF9947_RS09280 or HMPREF9947_RS08215 | -
L-alanyl-L-threonine transport via ABC system | L-alanyl-L-threonine [extracellular] + ATP [cytoplasm] + H2O [cytoplasm] → ADP [cytoplasm] + L-alanyl-L-threonine [cytoplasm] + H+ [cytoplasm] + phosphate [cytoplasm] | several | - | HMPREF9947_RS08195 or HMPREF9947_RS02490 or HMPREF9947_RS08200 or HMPREF9947_RS09280 or HMPREF9947_RS08215 | -
L-Alanine Reversible Transport via Proton Symport | L-alanine [extracellular] + H+ [extracellular] ⇌ L-alanine [cytoplasm] + H+ [cytoplasm] | several | - | HMPREF9947_RS07255 | -
Allatoin transport in via proton symport | Allantoin [extracellular] + H+ [extracellular] ⇌ Allantoin [cytoplasm] + H+ [cytoplasm] | several | - | HMPREF9947_RS09510 or HMPREF9947_RS10745 | -
transport of D-Glucuronate 4-Hydroxyalprazolam Glucuronide | 4-Hydroxyalprazolam Glucuronide [extracellular] → 4-Hydroxyalprazolam Glucuronide [cytoplasm] | several | - | 936047.3.558_58.peg | -
beta-glucuronidase reaction product export 4-Hydroxyalprazolam | 4-Hydroxyalprazolam [cytoplasm] → 4-Hydroxyalprazolam [extracellular] | several | - | - | -
transport of D-Glucuronate Alpha-Hydroxyalprazolam Glucuronide | Alpha-Hydroxyalprazolam Glucuronide [extracellular] → Alpha-Hydroxyalprazolam Glucuronide [cytoplasm] | several | - | 936047.3.558_58.peg | -
beta-glucuronidase reaction product export Alpha-Hydroxyalprazolam | Alpha-Hydroxyalprazolam [cytoplasm] → Alpha-Hydroxyalprazolam [extracellular] | several | - | - | -
transport of D-Glucuronate Desmethylalfentanil Glucuronide (AM14 Glucuronide) | Desmethylalfentanil Glucuronide (AM14 Glucuronide) [extracellular] → Desmethylalfentanil Glucuronide (AM14 Glucuronide) [cytoplasm] | several | - | 936047.3.558_58.peg | -
beta-glucuronidase reaction product export Desmethylalfentanil (AM14) | Desmethylalfentanil (AM14) [cytoplasm] → Desmethylalfentanil (AM14) [extracellular] | several | - | - | -
beta-glucuronidase reaction product export AM1c (cyclosporine) | AM1c (cyclosporine) [cytoplasm] → AM1c (cyclosporine) [extracellular] | several | - | - | -
transport of D-Glucuronate AM1c-glucuronide (cyclosporine) | AM1c-glucuronide (cyclosporine) [extracellular] → AM1c-glucuronide (cyclosporine) [cytoplasm] | several | - | 936047.3.558_58.peg | -
transport of D-Glucuronate N-(4-Hydroxyphenyl)Propanamide Glucuronide (AM5 Glucuronide) | N-(4-Hydroxyphenyl)Propanamide Glucuronide (AM5 Glucuronide) [extracellular] → N-(4-Hydroxyphenyl)Propanamide Glucuronide (AM5 Glucuronide) [cytoplasm] | several | - | 936047.3.558_58.peg | -
beta-glucuronidase reaction product export N-(4-Hydroxyphenyl)Propanamide (AM5) | N-(4-Hydroxyphenyl)Propanamide (AM5) [cytoplasm] → N-(4-Hydroxyphenyl)Propanamide (AM5) [extracellular] | several | - | - | -
transport of D-Glucuronate Desmethylnoralfentanil Glucuronide (AM6 Glucuronide) | Desmethylnoralfentanil Glucuronide (AM6 Glucuronide) [extracellular] → Desmethylnoralfentanil Glucuronide (AM6 Glucuronide) [cytoplasm] | several | - | 936047.3.558_58.peg | -
beta-glucuronidase reaction product export Desmethylnoralfentanil (AM6) | Desmethylnoralfentanil (AM6) [cytoplasm] → Desmethylnoralfentanil (AM6) [extracellular] | several | - | - | -
transport of D-Glucuronate Carboxylamiodarone Glucuronide (M19) | Carboxylamiodarone Glucuronide (M19) [extracellular] → Carboxylamiodarone Glucuronide (M19) [cytoplasm] | several | - | 936047.3.558_58.peg | -
beta-glucuronidase reaction product export Carboxylamiodarone (M12) | Carboxylamiodarone (M12) [cytoplasm] → Carboxylamiodarone (M12) [extracellular] | several | - | - | -
transport of D-Glucuronate Amiodarone Glucuronide (M16) | Amiodarone Glucuronide (M16) [extracellular] → Amiodarone Glucuronide (M16) [cytoplasm] | several | - | 936047.3.558_58.peg | -
beta-glucuronidase reaction product export Amiodarone | Amiodarone [cytoplasm] → Amiodarone [extracellular] | several | - | - | -
transport of D-Glucuronate Amantadine M6 Glucuronide | Amantadine M6 Glucuronide [extracellular] → Amantadine M6 Glucuronide [cytoplasm] | several | - | 936047.3.558_58.peg | -
beta-glucuronidase reaction product export Oxidation Product Of M3 M6 | Oxidation Product Of M3 M6 [cytoplasm] → Oxidation Product Of M3 M6 [extracellular] | several | - | - | -
transport of D-Glucuronate 4-Aminobenzoylglycine Glucuronide | 4-Aminobenzoylglycine Glucuronide [extracellular] → 4-Aminobenzoylglycine Glucuronide [cytoplasm] | several | - | 936047.3.558_58.peg | -
beta-glucuronidase reaction product export 4-Aminobenzoylglycine | 4-Aminobenzoylglycine [cytoplasm] → 4-Aminobenzoylglycine [extracellular] | several | - | - | -
arbutin transport via PEP:Pyr PTS | Arbutin [extracellular] + Phosphoenolpyruvate [cytoplasm] → Arbutin 6-phosphate [cytoplasm] + Pyruvate [cytoplasm] | several | - | HMPREF9947_RS01910 and HMPREF9947_RS05970 and unknown gene and HMPREF9947_RS05970 and HMPREF9947_RS05970 | -
L-asparagine reversible transport via proton symport | L-asparagine [extracellular] + H+ [extracellular] ⇌ L-asparagine [cytoplasm] + H+ [cytoplasm] | several | - | - | -
beta-glucuronidase reaction product export atorvastatin-acid | atorvastatin-acid [cytoplasm] → atorvastatin-acid [extracellular] | several | - | - | -
transport of D-Glucuronate atorvastatin-acyl-glucuronide / G2 | atorvastatin-acyl-glucuronide / G2 [extracellular] → atorvastatin-acyl-glucuronide / G2 [cytoplasm] | several | - | 936047.3.558_58.peg | -
transport of D-Glucuronate atorvastatin-ether-glucuronide -G1 | atorvastatin-ether-glucuronide -G1 [extracellular] → atorvastatin-ether-glucuronide -G1 [cytoplasm] | several | - | 936047.3.558_58.peg | -
transport of D-Glucuronate atorvastatin-lactone-ether-glucuronide / G3 | atorvastatin-lactone-ether-glucuronide / G3 [extracellular] → atorvastatin-lactone-ether-glucuronide / G3 [cytoplasm] | several | - | 936047.3.558_58.peg | -
beta-glucuronidase reaction product export atorvastatin-lactone | atorvastatin-lactone [cytoplasm] → atorvastatin-lactone [extracellular] | several | - | - | -
transport of D-Glucuronate Bis-(P-Hydroxy-Phenyl)-Pyridyl-2-Methane Glucuronide | Bis-(P-Hydroxy-Phenyl)-Pyridyl-2-Methane Glucuronide [extracellular] → Bis-(P-Hydroxy-Phenyl)-Pyridyl-2-Methane Glucuronide [cytoplasm] | several | - | 936047.3.558_58.peg | -
beta-glucuronidase reaction product export (Bis-(P-Hydroxyphenyl)-Pyridyl-2-Methane | (Bis-(P-Hydroxyphenyl)-Pyridyl-2-Methane [cytoplasm] → (Bis-(P-Hydroxyphenyl)-Pyridyl-2-Methane [extracellular] | several | - | - | -
beta-glucuronidase reaction product export BILR 355 | BILR 355 [cytoplasm] → BILR 355 [extracellular] | several | - | - | -
transport of D-Glucuronate BILR M10 | BILR M10 [extracellular] → BILR M10 [cytoplasm] | several | - | 936047.3.558_58.peg | -
transport of D-Glucuronate BILR M12 | BILR M12 [extracellular] → BILR M12 [cytoplasm] | several | - | 936047.3.558_58.peg | -
beta-glucuronidase reaction product export BILR M14 | BILR M14 [cytoplasm] → BILR M14 [extracellular] | several | - | - | -
transport of D-Glucuronate BILR M15 | BILR M15 [extracellular] → BILR M15 [cytoplasm] | several | - | 936047.3.558_58.peg | -
transport of D-Glucuronate BILR M16 | BILR M16 [extracellular] → BILR M16 [cytoplasm] | several | - | 936047.3.558_58.peg | -
beta-glucuronidase reaction product export BILR M7 | BILR M7 [cytoplasm] → BILR M7 [extracellular] | several | - | - | -
transport of D-Glucuronate Bosentan Glucuronide | Bosentan Glucuronide [extracellular] → Bosentan Glucuronide [cytoplasm] | several | - | 936047.3.558_58.peg | -
beta-glucuronidase reaction product export Bosentan | Bosentan [cytoplasm] → Bosentan [extracellular] | several | - | - | -
Biotin transport via ABC system | ATP [cytoplasm] + Biotin [extracellular] + H2O [cytoplasm] → ADP [cytoplasm] + Biotin [cytoplasm] + H+ [cytoplasm] + phosphate [cytoplasm] | several | - | HMPREF9947_RS09000 | -
transport of D-Glucuronate Benzoic acid glucuronide | Benzoic Acid Glucuronide [extracellular] → Benzoic Acid Glucuronide [cytoplasm] | several | - | 936047.3.558_58.peg | -
beta-glucuronidase reaction product export Benzoate | benzoate [cytoplasm] → benzoate [extracellular] | several | - | - | -
Transport of D-Glucuronate (in),S-carboxy ibuprofen glucuronide | S-carboxy ibuprofen glucuronide [extracellular] → S-carboxy ibuprofen glucuronide [cytoplasm] | several | - | 936047.3.558_58.peg | -
beta-glucuronidase reaction product export,S-carboxy ibuprofen | S-carboxy ibuprofen [cytoplasm] → S-carboxy ibuprofen [extracellular] | several | - | - | -
Calcium transport via proton antiport, irreversible | calcium(2+) [extracellular] + H+ [cytoplasm] → calcium(2+) [cytoplasm] + H+ [extracellular] | several | - | - | -
Cob(1)alamin transport via ABC system | ATP [cytoplasm] + Cob(I)alamin [extracellular] + H2O [cytoplasm] → ADP [cytoplasm] + Cob(I)alamin [cytoplasm] + H+ [cytoplasm] + phosphate [cytoplasm] | several | 3.6.3.33 | HMPREF9947_RS01155 and unknown genes and HMPREF9947_RS01150 | -
Cob(II)alamin transport via ABC system | ATP [cytoplasm] + Cob(II)alamin [extracellular] + H2O [cytoplasm] → ADP [cytoplasm] + Cob(II)alamin [cytoplasm] + H+ [cytoplasm] + phosphate [cytoplasm] | several | - | HMPREF9947_RS01155 and HMPREF9947_RS01150 and unknown gene | -
transport of D-Glucuronate Carbamazepine Glucuronide | Carbamazepine Glucuronide [extracellular] → Carbamazepine Glucuronide [cytoplasm] | several | - | 936047.3.558_58.peg | -
beta-glucuronidase reaction product export Carbamazepine | Carbamazepine [cytoplasm] → Carbamazepine [extracellular] | several | - | - | -
cadmium transport out via ABC system | ATP [cytoplasm] + Cadmium [cytoplasm] + H2O [cytoplasm] → ADP [cytoplasm] + Cadmium [extracellular] + H+ [cytoplasm] + phosphate [cytoplasm] | several | 3.6.3.3, 3.6.3.46 | HMPREF9947_RS10375 | -
cadmium transport out via antiport, reversible | Cadmium [cytoplasm] + H+ [extracellular] + potassium [extracellular] ⇌ Cadmium [extracellular] + H+ [cytoplasm] + potassium [cytoplasm] | several | - | HMPREF9947_RS02285 | -
potassium transport via uniport reversible (facilitated diffusion) | potassium [extracellular] ⇌ potassium [cytoplasm] | several | - | - | -
potassium proton antiporter irreversible | H+ [extracellular] + potassium [cytoplasm] → H+ [cytoplasm] + potassium [extracellular] | several | - | HMPREF9947_RS08700 or HMPREF9947_RS08705 | -
H+/K+ Gastric/Non-Gastric P-ATPase And ABC ATPase | ATP [cytoplasm] + H2O [cytoplasm] + potassium [extracellular] → ADP [cytoplasm] + H+ [extracellular] + potassium [cytoplasm] + phosphate [cytoplasm] | several | 3.6.3.10, 3.6.3.12 | HMPREF9947_RS01110 or HMPREF9947_RS01115 or HMPREF9947_RS01105 | -
Zinc transport out via antiport | H+ [extracellular] + potassium [extracellular] + Zinc [cytoplasm] ⇌ H+ [cytoplasm] + potassium [cytoplasm] + Zinc [extracellular] | several | - | HMPREF9947_RS02285 | -
zinc transport via ABC system | ATP [cytoplasm] + H2O [cytoplasm] + Zinc [extracellular] → ADP [cytoplasm] + H+ [cytoplasm] + phosphate [cytoplasm] + Zinc [cytoplasm] | several | 3.6.3.5 | HMPREF9947_RS09500 and (HMPREF9947_RS09495 or HMPREF9947_RS04645 or HMPREF9947_RS04070) and HMPREF9947_RS09490 | -
transport of D-Glucuronate CD6168 Glucuronide | CD6168 Glucuronide [extracellular] → CD6168 Glucuronide [cytoplasm] | several | - | 936047.3.558_58.peg | -
beta-glucuronidase reaction product export CD6168 | CD6168 [cytoplasm] → CD6168 [extracellular] | several | - | - | -
cellobiose transport via PEPPyr PTS | cellobiose [extracellular] + Phosphoenolpyruvate [cytoplasm] → 6-Phospho-beta-D-glucosyl-(1,4)-D-glucose [cytoplasm] + Pyruvate [cytoplasm] | several | - | HMPREF9947_RS06145 and HMPREF9947_RS06150 | -
L-cysteinylglycine transport via ABC system | ATP [cytoplasm] + L-cysteinylglycine [extracellular] + H2O [cytoplasm] → ADP [cytoplasm] + L-cysteinylglycine [cytoplasm] + H+ [cytoplasm] + phosphate [cytoplasm] | several | - | HMPREF9947_RS08195 or HMPREF9947_RS02490 or HMPREF9947_RS08200 or HMPREF9947_RS09280 or HMPREF9947_RS08215 | -
transport of D-Glucuronate Chloramphenicol 3-Glucuronide | Chloramphenicol 3-Glucuronide [extracellular] → Chloramphenicol 3-Glucuronide [cytoplasm] | several | - | 936047.3.558_58.peg | -
beta-glucuronidase reaction product export Chloramphenicol | Chloramphenicol [cytoplasm] → Chloramphenicol [extracellular] | several | - | - | -
transport of D-Glucuronate Carboxycelecoxib Glucuronide | Carboxycelecoxib Glucuronide [extracellular] → Carboxycelecoxib Glucuronide [cytoplasm] | several | - | 936047.3.558_58.peg | -
beta-glucuronidase reaction product export Carboxycelecoxib | Carboxycelecoxib [cytoplasm] → Carboxycelecoxib [extracellular] | several | - | - | -
transport of D-Glucuronate Celecoxib Glucuronide | Celecoxib Glucuronide [extracellular] → Celecoxib Glucuronide [cytoplasm] | several | - | 936047.3.558_58.peg | -
beta-glucuronidase reaction product export Celecoxib | Celecoxib [cytoplasm] → Celecoxib [extracellular] | several | - | - | -
beta-glucuronidase reaction product export Clopidogrel Carboxylic Acid | Clopidogrel Carboxylic Acid [cytoplasm] → Clopidogrel Carboxylic Acid [extracellular] | several | - | - | -
transport of D-Glucuronate Clopidogrel Acyl-Beta-D-Glucuronide | Clopidogrel Acyl-Beta-D-Glucuronide [extracellular] → Clopidogrel Acyl-Beta-D-Glucuronide [cytoplasm] | several | - | 936047.3.558_58.peg | -
CO2 Transporter via Diffusion | CO2 [extracellular] ⇌ CO2 [cytoplasm] | several | - | - | -
cobalt transport in/out via permease (no H+) | Co2+ [cytoplasm] ⇌ Co2+ [extracellular] | several | - | HMPREF9947_RS03095 | -
beta-glucuronidase reaction product export cerivastatin-M1 | cerivastatin-M1 [cytoplasm] → cerivastatin-M1 [extracellular] | several | - | - | -